Pathway: Biosynthesis of siderophore group nonribosomal peptides - Escherichia coli O18:K1:H7 UTI89 (UPEC)
KEGG pathway eci01053
Organism: Escherichia coli O18:K1:H7 UTI89 (UPEC) (Prokaryotes > Bacteria > Enterobacteria > Escherichia)
Genes are placed on KEGG's reference pathway by orthology. The organism may not use every step.
Class: Metabolism > Metabolism of terpenoids and polyketides

Reactions
  Chorismate <=> Isochorismate (R01717, EC 5.4.4.2). Catalysed by isochorismate synthase: entC (UTI89_C0595); menaquinone-specific isochorismate synthase: menF (UTI89_C2549).
  Isochorismate => (2S,3S)-2,3-Dihydro-2,3-dihydroxybenzoate. Isochorismate + H2O <=> (2S,3S)-2,3-Dihydro-2,3-dihydroxybenzoate + Pyruvate (R03037, EC 3.3.2.1). Catalysed by bifunctional isochorismate lyase / aryl carrier protein: entB (UTI89_C0597).
  (2S,3S)-2,3-Dihydro-2,3-dihydroxybenzoate => 2,3-Dihydroxybenzoate. (2S,3S)-2,3-Dihydro-2,3-dihydroxybenzoate + NAD+ <=> 2,3-Dihydroxybenzoate + NADH + H+ (R01505, EC 1.3.1.28). Catalysed by 2,3-dihydro-2,3-dihydroxybenzoate dehydrogenase: entA (UTI89_C0598).
  2,3-Dihydroxybenzoate => Enterochelin. 6 ATP + 3 2,3-Dihydroxybenzoate + 3 L-Serine <=> Enterochelin + 6 AMP + 6 Diphosphate (R07644, EC 6.3.2.14). Catalysed by bifunctional isochorismate lyase / aryl carrier protein: entB; enterobactin synthetase component D / holo-[acyl-carrier protein] synthase: entD (UTI89_C0583); 2,3-dihydroxybenzoate---[aryl-carrier protein] ligase: entE (UTI89_C0596); L-serine---[L-seryl-carrier protein] ligase: entF (UTI89_C0588).
  Isochorismate => Salicylate. Isochorismate <=> Salicylate + Pyruvate (R06602, EC 4.2.99.21). Catalysed by salicylate synthetase: ybtS (UTI89_C2178).

Other genes on the map
  /: holo-[acyl-carrier protein] synthase [EC:6.3.2.14 2.7.8.7]
  ybdB (UTI89_C0599): hypothetical protein [K24147]
  ybtE (UTI89_C2187): yersiniabactin siderophore biosynthetic protein [K04783; EC 6.3.2.-]
  irp2 (UTI89_C2183): putative peptide synthetase-like protein [K04784]
  ybtU (UTI89_C2185): thiazolinyl-S-HMWP1 reductase [K04785]
  irp1 (UTI89_C2184): HMWP1 nonribosomal peptide/polyketide synthase [K04786]
